output_orthofinder_from_ec042 (PaulineGHG/aucomana): TCA cycle V (2-oxoglutarate synthase)
Organism: an organism or community that the file does not name
8 reactions and 13 genes.

- (S)-malate ⇌ H2O + fumarate in the cytosol. fumarate hydratase class I, anaerobic, encoded by (EcHS_A1686) or (EcHS_A1687) or (EcHS_A4363).
- an electron-transfer quinone + succinate ⇌ an electron-transfer quinol + fumarate in the cytosol. fumarate reductase, encoded by (EcHS_A4397) or (EcHS_A4398).
- (S)-malate + NAD+ ⇌ oxaloacetate + NADH + H+ in the cytosol. NAD-dependent malic enzyme, encoded by (EcHS_A3425) or (EcHS_A1564).
- acetyl-CoA + H2O + oxaloacetate → citrate + CoA + H+ in the cytosol. citrate synthase, encoded by EcHS_A0768.
- citrate ⇌ cis-aconitate + H2O in the cytosol. aconitate hydratase 1 (citrate hydro-lyase 1), encoded by (EcHS_A0825) or (EcHS_A1387) or (EcHS_A0122).
- cis-aconitate + H2O ⇌ D-threo-isocitrate in the cytosol. cis-aconitate hydratase, encoded by (EcHS_A0825) or (EcHS_A1387) or (EcHS_A0122).
- D-threo-isocitrate + NADP+ ⇌ 2-oxoglutarate + CO2 + NADPH in the cytosol. isocitrate dehydrogenase [NADP], encoded by EcHS_A1256.
- succinate + CoA + ATP ⇌ succinyl-CoA + ADP + phosphate in the cytosol. succinyl-CoA synthetase beta chain, encoded by EcHS_A0775.